One subsystem of EMBL GEMs Neisseria lactamica 020 06, a genome-scale metabolic model of Neisseria lactamica 020 06: 74 reactions and 32 genes.
The model file names no subsystems; reactions are grouped by the subsystem or pathway that their identifiers have in BiGG, VMH, KEGG or MetaCyc, so a group may be only a fragment of its pathway.

reaction | equation | compartment | EC | gene rule | PMID
Adenylate kinase | AMP + ATP <=> 2 ADP | cytosol | 2.7.4.3 | adk | -
Adentylate kinase (GTP) | AMP + GTP <=> ADP + GDP | cytosol | 2.7.4.4 | adk | -
ADPribose diphosphatase | ADPribose + H2O => AMP + 2 H+ + Alpha-D-Ribose 5-phosphate | cytosol | 3.6.1.13 | WP_013448852.1 | -
Ap4A synthetase | 2 ATP + H+ => P1,P4-Bis(5'-adenosyl) tetraphosphate + Diphosphate | cytosol | 2.7.7 | lysS | -
Ap4A hydrolase | P1,P4-Bis(5'-adenosyl) tetraphosphate + H2O => 2 ADP + 2 H+ | cytosol | 3.6.1.41 | WP_013449327.1 | -
ATP amine hydrolysis (spontaneous) | ATP + H+ + H2O => ITP + Ammonium | cytosol | 3.5.4.18 | none (spontaneous) | -
Adentylate kinase (ITP) | AMP + ITP <=> ADP + IDP | cytosol | - | adk | -
Nucleoside-triphosphatase (ITP) | H2O + ITP => H+ + IDP + Phosphate | cytosol | 3.6.1.5 | WP_013449627.1 | -
Nucleoside triphosphate pyrophosphorylase (itp) | H2O + ITP => H+ + IMP + Diphosphate | cytosol | 3.6.1.8 | rdgB | -
5'-nucleotidase (IMP) | H2O + IMP => Inosine + Phosphate | cytosol | 3.1.3.5 | WP_003751355.1 | -
Insosine kinase | ATP + Inosine => ADP + H+ + IMP | cytosol | 2.7.1.73 | - | -
Cytosine deaminase | Cytosine + H+ + H2O => Ammonium + Uracil | cytosol | 3.5.4.1 | WP_013449134.1 | -
Uracil phosphoribosyltransferase | 5-Phospho-alpha-D-ribose 1-diphosphate + Uracil => Diphosphate + UMP | cytosol | 2.4.2.9 | upp | -
5'-nucleotidase (UMP) | H2O + UMP => Phosphate + Uridine | cytosol | 3.1.3.5 | WP_003751355.1 | -
Uridine kinase (GTP:Uridine) | GTP + Uridine => GDP + H+ + UMP | cytosol | 2.7.1.48 | - | -
UMP kinase | ATP + UMP <=> ADP + UDP | cytosol | 2.7.4.4 | WP_013448298.1 or WP_013448998.1 | -
Cytidylate kinase (CMP) | ATP + CMP <=> ADP + CDP | cytosol | 2.7.4.25 | WP_013448998.1 | -
Nucleoside-diphosphate kinase (ATP:CDP) | ATP + CDP <=> ADP + CTP | cytosol | 2.7.4.6 | ndk or adk | -
Nucleoside-triphosphatase (CTP) | CTP + H2O => CDP + H+ + Phosphate | cytosol | 3.6.1.5 | WP_013449627.1 | -
Ribonucleoside-diphosphate reductase (CDP) | CDP + Reduced thioredoxin => DCDP + H2O + Oxidized thioredoxin | cytosol | 1.17.4.1 | trxA or (WP_013448990.1 and WP_042508202.1) or (trxA and WP_013448990.1 and WP_042508202.1) or (WP_013448990.1 and WP_013449484.1 and WP_042508202.1) | -
Cytidylate kinase (dCMP) | ATP + DCMP <=> ADP + DCDP | cytosol | 2.7.4.25 | WP_013448998.1 | -
Nucleoside-diphosphate kinase (ATP:dCDP) | ATP + DCDP <=> ADP + DCTP | cytosol | 2.7.4.6 | ndk or adk | -
DCTP deaminase | DCTP + H+ + H2O => DUTP + Ammonium | cytosol | 3.5.4.13 | dcd | -
DUTP diphosphatase | DUTP + H2O => DUMP + H+ + Diphosphate | cytosol | 3.6.1.23 | WP_013449149.1 | -
5'-nucleotidase (dUMP) | DUMP + H2O => Deoxyuridine + Phosphate | cytosol | 3.1.3.89 | WP_003751355.1 | -
Deoxyuridine kinase (ATP:Deoxyuridine) | ATP + Deoxyuridine => ADP + DUMP + H+ | cytosol | 2.7.1.21 | - | -
Thymidylate synthase | DUMP + 5,10-Methylenetetrahydrofolate => 7,8-Dihydrofolate + DTMP | cytosol | 2.1.1.45 | WP_002251482.1 | -
DTMP kinase | ATP + DTMP <=> ADP + DTDP | cytosol | 2.7.4.9 | WP_013449320.1 | -
Nucleoside-diphosphate kinase (ATP:dTDP) | ATP + DTDP <=> ADP + DTTP | cytosol | 2.7.4.6 | ndk or adk | -
5'-nucleotidase (dTMP) | DTMP + H2O => Phosphate + Thymidine | cytosol | 3.1.3.89 | WP_003751355.1 | -
Thymidine kinase (ATP:thymidine) | ATP + Thymidine => ADP + DTMP + H+ | cytosol | 2.7.1.21 | - | -
Uridylate kinase (dUMP) | ATP + DUMP <=> ADP + DUDP | cytosol | 2.7.4.9 | WP_013448298.1 | -
Nucleoside-diphosphate kinase (ATP:dUDP) | ATP + DUDP <=> ADP + DUTP | cytosol | 2.7.4.6 | ndk or adk | -
Nucleoside triphosphate pyrophosphorylase (dctp) | DCTP + H2O => DCMP + H+ + Diphosphate | cytosol | 3.6.1.65 | WP_013448513.1 | -
5'-nucleotidase (dCMP) | DCMP + H2O => Deoxycytidine + Phosphate | cytosol | 3.1.3.89 | WP_003751355.1 | -
Nucleoside triphosphate pyrophosphorylase (ctp) | CTP + H2O => CMP + H+ + Diphosphate | cytosol | 3.6.1.8 | WP_013448513.1 | -
Diguanylate cyclase | 2 GTP => 2 Diphosphate + Cyclic diguanosine monophosphate | cytosol | - | WP_003710491.1 or WP_003711130.1 or WP_013448501.1 or WP_013448662.1 | -
GTP amine hydrolysis (spontaneous) | GTP + H+ + H2O => Ammonium + XTP | cytosol | - | none (spontaneous) | -
Nucleoside triphosphate pyrophosphorylase (xtp) | H2O + XTP => H+ + Diphosphate + Xanthosine 5'-phosphate | cytosol | 3.6.1.66 | rdgB | -
5'-nucleotidase (XMP) | H2O + Xanthosine 5'-phosphate => Phosphate + Xanthosine | cytosol | 3.1.3.5 | WP_003751355.1 | -
Linear diguanylate phosphodiesterase | H2O + 5-Phosphoguanylyl(3->5)guanosine => 2 GMP + H+ | cytosol | - | - | -
Guanylate kinase (GMP:ATP) | ATP + GMP <=> ADP + GDP | cytosol | 2.7.4.8 | gmk | -
5'-nucleotidase (GMP) | GMP + H2O => Guanosine + Phosphate | cytosol | 3.1.3.5 | WP_003751355.1 | -
Guanosine kinase | ATP + Guanosine => ADP + GMP + H+ | cytosol | 2.7.1.73 | - | -
Nucleoside-diphosphate kinase (ATP:GDP) | ATP + GDP <=> ADP + GTP | cytosol | 2.7.4.6 | ndk or adk | -
Nucleoside-diphosphate kinase (ATP:UDP) | ATP + UDP <=> ADP + UTP | cytosol | 2.7.4.6 | ndk or adk | -
Nicotinate-nucleotide adenylyltransferase | ATP + H+ + Nicotinate D-ribonucleotide <=> Deamino-NAD+ + Diphosphate | cytosol | 2.7.7.18 | WP_042508302.1 | -
5'-nucleotidase (CMP) | CMP + H2O => Cytidine + Phosphate | cytosol | 3.1.3.91 | WP_003751355.1 | -
5'-nucleotidase (AMP) | AMP + H2O => Adenosine + Phosphate | cytosol | 3.1.3.5 | WP_003751355.1 | -
Adenosine kinase | Adenosine + ATP => ADP + AMP + H+ | cytosol | 2.7.1.74 | adk | -
Nucleoside-triphosphatase (GTP) | GTP + H2O => GDP + H+ + Phosphate | cytosol | 3.6.5.6 | WP_013449627.1 | -
Nucleoside triphosphate pyrophosphorylase (gtp) | GTP + H2O => GMP + H+ + Diphosphate | cytosol | 3.6.1.8 | WP_013448513.1 | -
Ribonucleoside-diphosphate reductase (ADP) | ADP + Reduced thioredoxin => DADP + H2O + Oxidized thioredoxin | cytosol | 1.17.4.1 | trxA or (WP_013448990.1 and WP_042508202.1) or (trxA and WP_013448990.1 and WP_042508202.1) or (WP_013448990.1 and WP_013449484.1 and WP_042508202.1) | -
Deoxyadenylate kinase | ATP + DAMP <=> ADP + DADP | cytosol | 2.7.4.3 | WP_013448927.1 or adk | -
Nucleoside-diphosphate kinase (ATP:dADP) | ATP + DADP <=> ADP + DATP | cytosol | 2.7.4.6 | ndk or adk | -
DATP amine hydrolysis (spontaneous) | DATP + H+ + H2O => DITP + Ammonium | cytosol | - | none (spontaneous) | -
Nucleoside triphosphate pyrophosphorylase (ditp) | DITP + H2O => DIMP + H+ + Diphosphate | cytosol | 3.6.1.66 | rdgB | -
5'-nucleotidase (dIMP) | DIMP + H2O => Deoxyinosine + Phosphate | cytosol | - | WP_003751355.1 | -
Purine-nucleoside phosphorylase (Deoxyinosine) | Deoxyinosine + Phosphate <=> 2-Deoxy-D-ribose 1-phosphate + Hypoxanthine | cytosol | 2.4.2.4 | - | -
Purine-nucleoside phosphorylase (Deoxyadenosine) | Deoxyadenosine + Phosphate <=> 2-Deoxy-D-ribose 1-phosphate + Adenine | cytosol | 2.4.2.1 | - | -
Purine-nucleoside phosphorylase (Deoxyguanosine) | Deoxyguanosine + Phosphate <=> 2-Deoxy-D-ribose 1-phosphate + Guanine | cytosol | 2.4.2.4 | - | -
Guanine phosphoribosyltransferase | Guanine + 5-Phospho-alpha-D-ribose 1-diphosphate => GMP + Diphosphate | cytosol | 2.4.2.8 | WP_002232954.1 or WP_003712662.1 or WP_042508119.1 | -
Adenine phosphoribosyltransferase | Adenine + 5-Phospho-alpha-D-ribose 1-diphosphate => AMP + Diphosphate | cytosol | 2.4.2.8 | WP_002232954.1 or WP_003712662.1 | -
Hypoxanthine phosphoribosyltransferase (Hypoxanthine) | Hypoxanthine + 5-Phospho-alpha-D-ribose 1-diphosphate => IMP + Diphosphate | cytosol | 2.4.2.8 | WP_003712662.1 or WP_042508119.1 | -
Nucleoside triphosphate pyrophosphorylase (datp) | DATP + H2O => DAMP + H+ + Diphosphate | cytosol | 3.6.1.19 | WP_013449331.1 | -
5'-nucleotidase (dAMP) | DAMP + H2O => Deoxyadenosine + Phosphate | cytosol | 3.1.3.89 | WP_003751355.1 | -
Ribonucleoside-diphosphate reductase (GDP) | GDP + Reduced thioredoxin => DGDP + H2O + Oxidized thioredoxin | cytosol | 1.17.4.1 | trxA or (WP_013448990.1 and WP_042508202.1) or (trxA and WP_013448990.1 and WP_042508202.1) or (WP_013448990.1 and WP_013449484.1 and WP_042508202.1) | -
Deoxyguanylate kinase (dGMP:ATP) | ATP + DGMP <=> ADP + DGDP | cytosol | 2.7.4.8 | gmk | -
Nucleoside-diphosphate kinase (ATP:dGDP) | ATP + DGDP <=> ADP + DGTP | cytosol | 2.7.4.6 | ndk or adk | -
Nucleoside triphosphate pyrophosphorylase (dgtp) | DGTP + H2O => DGMP + H+ + Diphosphate | cytosol | 3.6.1.19 | WP_013448513.1 | -
5'-nucleotidase (dGMP) | DGMP + H2O => Deoxyguanosine + Phosphate | cytosol | 3.1.3.89 | WP_003751355.1 | -
Ribonucleoside-diphosphate reductase (UDP) | Reduced thioredoxin + UDP => DUDP + H2O + Oxidized thioredoxin | cytosol | 1.17.4.1 | trxA or (WP_013448990.1 and WP_042508202.1) or (trxA and WP_013448990.1 and WP_042508202.1) or (WP_013448990.1 and WP_013449484.1 and WP_042508202.1) | -
Ribonucleoside triphosphate reductase  ATP | ATP + Reduced thioredoxin => DATP + H2O + Oxidized thioredoxin | cytosol | 1.17.4.2 | - | -
Xanthine phosphoribosyltransferase | 5-Phospho-alpha-D-ribose 1-diphosphate + Xanthine => Diphosphate + Xanthosine 5'-phosphate | cytosol | 2.4.2.8 | WP_003712662.1 | -

Subsystem: Nucleotide Salvage Pathway